Thiamine metabolism in Pelobacter carbinolicus (strain DSM 2380 / Gra Bd 1)
Subsystem of Path2Models BMID000000141764, a genome-scale metabolic model of Pelobacter carbinolicus (strain DSM 2380 / Gra Bd 1). It holds 9 reactions and 12 genes.
The model assigns no subsystems; reactions are grouped by the KEGG pathway of their KEGG reaction, so a group may be only a fragment of its pathway. Arrows are two-way because the pipeline did not curate directions.

reaction | equation | compartment | EC | gene rule | PMID
L-cysteine:[ThiI] sulfurtransferase | L-cysteine zwitterion + [Enzyme]-cysteine <-> L-alanine zwitterion + [Enzyme]-S-sulfanylcysteine | intracellular | 2.8.1.7 | Pcar_0050 or Pcar_1841 or Pcar_1860 | -
ATP:4-amino-2-methyl-5-phosphomethylpyrimidine phosphotransferase | 2-Methyl-4-amino-5-hydroxymethylpyrimidine diphosphate + ADP <-> ATP + 4-amino-2-methyl-5-phosphonatomethylpyrimidine(2-) | intracellular | 2.7.4.7 | Pcar_2235 | -
ATP:4-amino-5-hydroxymethyl-2-methylpyrimidine 5-phosphotransferase | H(+) + ADP + 4-amino-2-methyl-5-phosphonatomethylpyrimidine(2-) <-> ATP + 4-amino-5-hydroxymethyl-2-methylpyrimidine | intracellular | 2.7.1.49 | Pcar_2235 | -
R03472 | 4-amino-5-hydroxymethyl-2-methylpyrimidine <-> 5-amino-1-(5-phosphonato-D-ribosyl)imidazol-3-ium | intracellular | - | Pcar_0337 or Pcar_2236 | -
2-methyl-4-amino-5-hydroxymethylpyrimidine-diphosphate:4-methyl-5-(2-phosphoethyl)-thiazole 2-methyl-4-aminopyridine-5-methenyltransferase | H(+) + 2-Methyl-4-amino-5-hydroxymethylpyrimidine diphosphate + 4-methyl-5-(2-phosphonatooxyethyl)thiazole(2-) <-> diphosphate(3-) + thiamine(1+) monophosphate(2-) | intracellular | 2.5.1.3 | Pcar_0342 or Pcar_0607 or Pcar_2235 | -
ATP:[ThiS] adenylyltransferase | diphosphate(3-) + C15813 <-> C15810 + ATP | intracellular | 2.7.7.73 | Pcar_0611 or Pcar_2513 | -
ATP:thiamin-phosphate phosphotransferase | ATP + thiamine(1+) monophosphate(2-) <-> ADP + Thiamine diphosphate | intracellular | 2.7.4.16 | Pcar_0028 | -
Thiamin diphosphate phosphohydrolase | H2O + Thiamine diphosphate <-> H(+) + thiamine(1+) monophosphate(2-) + phosphate | intracellular | 3.6.1.15 | Pcar_0028 | -
1-Deoxy-D-xylulose-5-phosphate pyruvate-lyase (carboxylating) | H(+) + pyruvate + D-glyceraldehyde 3-phosphate <-> CO(2) + 1-deoxy-D-xylulose 5-phosphate(2-) | intracellular | 2.2.1.7 | Pcar_1667 | -